Cysteine and methionine metabolism in Lactobacillus crispatus
Subsystem of Lactobacillus crispatus strain VMC1 (Tjmoutinho/Lactobacillus), a genome-scale metabolic model of Lactobacillus crispatus. It holds 5 reactions and 6 genes.
The model file names no subsystems; reactions are grouped by the subsystem or pathway that their identifiers have in BiGG, VMH, KEGG or MetaCyc, so a group may be only a fragment of its pathway.

1. Methylthioadenosine methylthioribohydrolase, EC 3.2.2.16, 3.2.2.9
   H2O + 5-Methylthioadenosine <-> Adenine + 5-Methylthio-D-ribose  (cytosol)
   Genes: 47770__SBML_DOTSBML_DOT__peg.1926 and 47770__SBML_DOTSBML_DOT__peg.1926

2. S-Adenosyl-L-homocysteine homocysteinylribohydrolase, EC 3.2.2.9
   H2O + S-Adenosyl-homocysteine <-> Adenine + S-Ribosylhomocysteine  (cytosol)
   Genes: 47770__SBML_DOTSBML_DOT__peg.1926 and 47770__SBML_DOTSBML_DOT__peg.1926

3. 3-Mercaptolactate:NAD+ oxidoreductase, EC 1.1.1.27
   NAD + 3-Mercaptolactate <-> NADH + H+ + Mercaptopyruvate  (cytosol)
   Genes: 47770__SBML_DOTSBML_DOT__peg.1711 or 47770__SBML_DOTSBML_DOT__peg.2151 or 47770__SBML_DOTSBML_DOT__peg.763

4. S-Adenosyl-L-methionine:L-homocysteine S-methyltransferase, EC 2.1.1.10
   S-Adenosyl-L-methionine + Homocysteine -> S-Adenosyl-homocysteine + L-Methionine + H+  (cytosol)
   Genes: 47770__SBML_DOTSBML_DOT__peg.713

5. ATP:L-methionine S-adenosyltransferase, EC 2.5.1.6
   H2O + ATP + L-Methionine -> Phosphate + PPi + S-Adenosyl-L-methionine + H+  (cytosol)
   Genes: 47770__SBML_DOTSBML_DOT__peg.2052